A KEGG organism pathway
Organism: Erythrobacter litoralis HTCC2594 (Prokaryotes > Bacteria > Alphaproteobacteria > Erythrobacter)
The steps and any description are KEGG's general ones. This genome's genes are matched to them by orthology.

Reaction sequence 1:
1. Palmitoyl-CoA => trans-Hexadec-2-enoyl-CoA. Palmitoyl-CoA + FAD <=> trans-Hexadec-2-enoyl-CoA + FADH2 (R01279, EC 1.3.8.7, 1.3.8.8). Catalysed by acyl-CoA dehydrogenase: ELI_11490, ELI_04675, ELI_00060, ELI_09620, ELI_09605, ELI_14355; long-chain-acyl-CoA dehydrogenase: ELI_11075.
2. trans-Hexadec-2-enoyl-CoA <=> (S)-3-Hydroxyhexadecanoyl-CoA. (S)-3-Hydroxyhexadecanoyl-CoA <=> trans-Hexadec-2-enoyl-CoA + H2O (R04738, EC 4.2.1.17). Catalysed by enoyl-CoA hydratase: ELI_10035.
3. (S)-3-Hydroxyhexadecanoyl-CoA <=> 3-Oxopalmitoyl-CoA. (S)-3-Hydroxyhexadecanoyl-CoA + NAD+ <=> 3-Oxopalmitoyl-CoA + NADH + H+ (R04737, EC 1.1.1.35). Catalysed by 3-hydroxyacyl-CoA dehydrogenase: ELI_00320.
4. 3-Oxopalmitoyl-CoA <=> Tetradecanoyl-CoA + Acetyl-CoA. Tetradecanoyl-CoA + Acetyl-CoA <=> CoA + 3-Oxopalmitoyl-CoA (R03991, EC 2.3.1.16). Catalysed by acetyl-CoA acyltransferase: ELI_01475, ELI_12090.
5. Tetradecanoyl-CoA => trans-Tetradec-2-enoyl-CoA. Tetradecanoyl-CoA + FAD <=> trans-Tetradec-2-enoyl-CoA + FADH2 (R03990, EC 1.3.8.7, 1.3.8.8). Catalysed by acyl-CoA dehydrogenase: ELI_11490, ELI_04675, ELI_00060, ELI_09620, ELI_09605, ELI_14355; long-chain-acyl-CoA dehydrogenase: ELI_11075.
6. trans-Tetradec-2-enoyl-CoA <=> (S)-3-Hydroxytetradecanoyl-CoA. (S)-3-Hydroxytetradecanoyl-CoA <=> trans-Tetradec-2-enoyl-CoA + H2O (R04740, EC 4.2.1.17). Catalysed by enoyl-CoA hydratase: ELI_10035.
7. (S)-3-Hydroxytetradecanoyl-CoA <=> 3-Oxotetradecanoyl-CoA. (S)-3-Hydroxytetradecanoyl-CoA + NAD+ <=> 3-Oxotetradecanoyl-CoA + NADH (R04739, EC 1.1.1.35). Catalysed by 3-hydroxyacyl-CoA dehydrogenase: ELI_00320.
8. 3-Oxotetradecanoyl-CoA <=> Lauroyl-CoA + Acetyl-CoA. Lauroyl-CoA + Acetyl-CoA <=> CoA + 3-Oxotetradecanoyl-CoA (R03858, EC 2.3.1.16). Catalysed by acetyl-CoA acyltransferase: ELI_01475, ELI_12090.
9. Lauroyl-CoA => 2-trans-Dodecenoyl-CoA. Lauroyl-CoA + FAD <=> 2-trans-Dodecenoyl-CoA + FADH2 (R03857, EC 1.3.8.7, 1.3.8.8). Catalysed by acyl-CoA dehydrogenase: ELI_11490, ELI_04675, ELI_00060, ELI_09620, ELI_09605, ELI_14355; long-chain-acyl-CoA dehydrogenase: ELI_11075.
10. 2-trans-Dodecenoyl-CoA <=> (S)-3-Hydroxydodecanoyl-CoA. (S)-3-Hydroxydodecanoyl-CoA <=> 2-trans-Dodecenoyl-CoA + H2O (R04170, EC 4.2.1.17). Catalysed by enoyl-CoA hydratase: ELI_10035.
11. (S)-3-Hydroxydodecanoyl-CoA <=> 3-Oxododecanoyl-CoA. (S)-3-Hydroxydodecanoyl-CoA + NAD+ <=> 3-Oxododecanoyl-CoA + NADH + H+ (R04741, EC 1.1.1.35). Catalysed by 3-hydroxyacyl-CoA dehydrogenase: ELI_00320.
12. 3-Oxododecanoyl-CoA <=> Decanoyl-CoA + Acetyl-CoA. Decanoyl-CoA + Acetyl-CoA <=> CoA + 3-Oxododecanoyl-CoA (R04742, EC 2.3.1.16). Catalysed by acetyl-CoA acyltransferase: ELI_01475, ELI_12090.
13. Decanoyl-CoA => trans-Dec-2-enoyl-CoA. Decanoyl-CoA + FAD <=> trans-Dec-2-enoyl-CoA + FADH2 (R04754, EC 1.3.8.7, 1.3.8.8). Catalysed by acyl-CoA dehydrogenase: ELI_11490, ELI_04675, ELI_00060, ELI_09620, ELI_09605, ELI_14355; long-chain-acyl-CoA dehydrogenase: ELI_11075.
14. trans-Dec-2-enoyl-CoA <=> (S)-Hydroxydecanoyl-CoA. (S)-Hydroxydecanoyl-CoA <=> trans-Dec-2-enoyl-CoA + H2O (R04744, EC 4.2.1.17). Catalysed by enoyl-CoA hydratase: ELI_10035.
15. (S)-Hydroxydecanoyl-CoA <=> 3-Oxodecanoyl-CoA. (S)-Hydroxydecanoyl-CoA + NAD+ <=> 3-Oxodecanoyl-CoA + NADH + H+ (R04743, EC 1.1.1.35). Catalysed by 3-hydroxyacyl-CoA dehydrogenase: ELI_00320.
16. 3-Oxodecanoyl-CoA <=> Octanoyl-CoA + Acetyl-CoA. Octanoyl-CoA + Acetyl-CoA <=> CoA + 3-Oxodecanoyl-CoA (R03778, EC 2.3.1.16). Catalysed by acetyl-CoA acyltransferase: ELI_01475, ELI_12090.
17. Octanoyl-CoA => trans-Oct-2-enoyl-CoA. Octanoyl-CoA + FAD <=> trans-Oct-2-enoyl-CoA + FADH2 (R03777, EC 1.3.8.7, 1.3.8.8). Catalysed by acyl-CoA dehydrogenase: ELI_11490, ELI_04675, ELI_00060, ELI_09620, ELI_09605, ELI_14355; long-chain-acyl-CoA dehydrogenase: ELI_11075.
18. trans-Oct-2-enoyl-CoA <=> (S)-3-Hydroxyoctanoyl-CoA. (S)-3-Hydroxyoctanoyl-CoA <=> trans-Oct-2-enoyl-CoA + H2O (R04746, EC 4.2.1.17). Catalysed by enoyl-CoA hydratase: ELI_10035.
19. (S)-3-Hydroxyoctanoyl-CoA <=> 3-Oxooctanoyl-CoA. (S)-3-Hydroxyoctanoyl-CoA + NAD+ <=> 3-Oxooctanoyl-CoA + NADH + H+ (R04745, EC 1.1.1.35). Catalysed by 3-hydroxyacyl-CoA dehydrogenase: ELI_00320.
20. 3-Oxooctanoyl-CoA <=> Hexanoyl-CoA + Acetyl-CoA. Hexanoyl-CoA + Acetyl-CoA <=> CoA + 3-Oxooctanoyl-CoA (R04747, EC 2.3.1.16). Catalysed by acetyl-CoA acyltransferase: ELI_01475, ELI_12090.
21. Hexanoyl-CoA => trans-Hex-2-enoyl-CoA. Hexanoyl-CoA + FAD <=> trans-Hex-2-enoyl-CoA + FADH2 (R04751, EC 1.3.8.7, 1.3.8.8). Catalysed by acyl-CoA dehydrogenase: ELI_11490, ELI_04675, ELI_00060, ELI_09620, ELI_09605, ELI_14355; long-chain-acyl-CoA dehydrogenase: ELI_11075.
22. trans-Hex-2-enoyl-CoA <=> (S)-Hydroxyhexanoyl-CoA. (S)-Hydroxyhexanoyl-CoA <=> trans-Hex-2-enoyl-CoA + H2O (R04749, EC 4.2.1.17). Catalysed by enoyl-CoA hydratase: ELI_10035.
23. (S)-Hydroxyhexanoyl-CoA <=> 3-Oxohexanoyl-CoA. (S)-Hydroxyhexanoyl-CoA + NAD+ <=> 3-Oxohexanoyl-CoA + NADH + H+ (R04748, EC 1.1.1.35). Catalysed by 3-hydroxyacyl-CoA dehydrogenase: ELI_00320.
24. 3-Oxohexanoyl-CoA <=> Butanoyl-CoA + Acetyl-CoA. Acetyl-CoA + Butanoyl-CoA <=> CoA + 3-Oxohexanoyl-CoA (R01177, EC 2.3.1.16, 2.3.1.9). Catalysed by acetyl-CoA C-acetyltransferase: ELI_00285, ELI_00045, ELI_06705, ELI_12035, ELI_01475, ELI_12090.
25. Butanoyl-CoA => Crotonoyl-CoA. Butanoyl-CoA + FAD <=> FADH2 + Crotonoyl-CoA (R01175, EC 1.3.8.7). Catalysed by acyl-CoA dehydrogenase: ELI_11490, ELI_04675, ELI_00060, ELI_09620, ELI_09605, ELI_14355.
26. Crotonoyl-CoA <=> (S)-3-Hydroxybutanoyl-CoA. (S)-3-Hydroxybutanoyl-CoA <=> Crotonoyl-CoA + H2O (R03026, EC 4.2.1.17). Catalysed by enoyl-CoA hydratase: ELI_10035.
27. (S)-3-Hydroxybutanoyl-CoA <=> Acetoacetyl-CoA. (S)-3-Hydroxybutanoyl-CoA + NAD+ <=> Acetoacetyl-CoA + NADH + H+ (R01975, EC 1.1.1.35). Catalysed by 3-hydroxyacyl-CoA dehydrogenase: ELI_00320.
28. Acetoacetyl-CoA <=> Acetyl-CoA. 2 Acetyl-CoA <=> CoA + Acetoacetyl-CoA (R00238, EC 2.3.1.16, 2.3.1.9). Catalysed by acetyl-CoA C-acetyltransferase: ELI_00285, ELI_00045, ELI_06705, ELI_12035, ELI_01475, ELI_12090.

Further reactions:
  Hexadecanoic acid <=> Palmitoyl-CoA. ATP + Hexadecanoic acid + CoA <=> AMP + Palmitoyl-CoA + Diphosphate (R01280, EC 6.2.1.3). Catalysed by long-chain-fatty-acid---CoA ligase: ELI_13210, ELI_12825.
  Glutaryl-CoA => Crotonoyl-CoA. Glutaryl-CoA + FAD <=> FADH2 + Crotonoyl-CoA + CO2 (R02487, EC 1.3.8.6). Catalysed by glutaryl-CoA dehydrogenase: ELI_09200.
  Primary alcohol <=> Aldehyde. Primary alcohol + NAD+ <=> Aldehyde + NADH + H+ (R00623, EC 1.1.1.1). Catalysed by S-(hydroxymethyl)glutathione dehydrogenase / alcohol dehydrogenase: ELI_11375, ELI_09625.
  Fatty acid => alpha-Hydroxy fatty acid. [Reduced NADPH---hemoprotein reductase] + Fatty acid + Oxygen <=> alpha-Hydroxy fatty acid + [Oxidized NADPH---hemoprotein reductase] + H2O (R04121, EC 1.14.14.1). Catalysed by cytochrome P450 / NADPH-cytochrome P450 reductase: ELI_00100.
  Oxidized rubredoxin => Reduced rubredoxin. 2 Reduced rubredoxin + NAD+ + H+ <=> 2 Oxidized rubredoxin + NADH (R02000, EC 1.18.1.3). Catalysed by 3-phenylpropionate/trans-cinnamate dioxygenase ferredoxin reductase component: ELI_12420.

This pathway is Fatty acid degradation - Erythrobacter litoralis HTCC2594.
KEGG pathway eli00071
Class: Metabolism > Lipid metabolism

Modules complete in this genome:
  beta-Oxidation, acyl-CoA synthesis (M00086)
  beta-Oxidation (M00087)
